workspace (SysBioChalmers/LiverCellMetabolismSimulation): Keratan sulfate degradation
Organism: Homo sapiens
75 reactions and 13 genes.

1. HMR_7373, EC 3.2.1.51
   H2O + keratan sulfate I → 6-deoxy-L-galactose + keratan sulfate I, degradation product 1  (compartment s)
   Genes: FUCA2 or FUCA1

2. HMR_7375, EC 3.2.1.51
   H2O + keratan sulfate I → 6-deoxy-L-galactose + keratan sulfate I, degradation product 1  (compartment l)
   Genes: FUCA2 or FUCA1

3. HMR_7376, EC 3.5.1.26
   H2O + keratan sulfate I, degradation product 1 → [protein]-L-asparagine + keratan sulfate I, degradation product 2  (compartment l)
   Genes: AGA

4. HMR_7377, EC 3.2.1.96
   H2O + keratan sulfate I, degradation product 2 → keratan sulfate I, degradation product 3 + N-acetylglucosamine  (compartment l)
   Genes: ENGASE

5. HMR_7378, EC 3.1.6.4, 3.2.1.18, 3.2.1.23, 3.4.16.5
   H2O + keratan sulfate I, degradation product 3 → keratan sulfate I, degradation product 4 + N-acetylneuraminate  (compartment l)
   Genes: CTSA or GALNS or GLB1 or NEU1

6. HMR_7379, EC 3.1.6.4, 3.2.1.18, 3.2.1.23, 3.4.16.5
   H2O + keratan sulfate I, degradation product 4 → keratan sulfate I, degradation product 5 + sulfate  (compartment l)
   Genes: CTSA or GALNS or GLB1 or NEU1

7. HMR_7380, EC 3.1.6.4, 3.2.1.18, 3.2.1.23, 3.4.16.5
   2 H2O + keratan sulfate I, degradation product 5 → 2 galactose + keratan sulfate I, degradation product 6  (compartment l)
   Genes: CTSA or GALNS or GLB1 or NEU1

8. HMR_7381, EC 3.1.6.14
   H2O + keratan sulfate I, degradation product 6 → keratan sulfate I, degradation product 7 + sulfate  (compartment l)
   Genes: GNS

9. HMR_7383, EC 3.2.1.52
   2 H2O + keratan sulfate I, degradation product 7 → keratan sulfate I, degradation product 8 + 2 N-acetylglucosamine  (compartment l)
   Genes: HEXB or HEXD or HEXA

10. HMR_7384, EC 3.1.6.4, 3.2.1.18, 3.2.1.23, 3.4.16.5
   H2O + keratan sulfate I, degradation product 8 → galactose + keratan sulfate I, degradation product 9  (compartment l)
   Genes: CTSA or GALNS or GLB1 or NEU1

11. HMR_7385, EC 3.1.6.14
   H2O + keratan sulfate I, degradation product 9 → keratan sulfate I, degradation product 10 + sulfate  (compartment l)
   Genes: GNS

12. HMR_7386, EC 3.2.1.52
   H2O + keratan sulfate I, degradation product 10 → keratan sulfate I, degradation product 11 + N-acetylglucosamine  (compartment l)
   Genes: HEXB or HEXD or HEXA

13. HMR_7388, EC 3.1.6.4, 3.2.1.18, 3.2.1.23, 3.4.16.5
   H2O + keratan sulfate I, degradation product 11 → galactose + keratan sulfate I, degradation product 12  (compartment l)
   Genes: CTSA or GALNS or GLB1 or NEU1

14. HMR_7389, EC 3.1.6.14
   H2O + keratan sulfate I, degradation product 12 → keratan sulfate I, degradation product 13 + sulfate  (compartment l)
   Genes: GNS

15. HMR_7390, EC 3.2.1.52
   H2O + keratan sulfate I, degradation product 13 → keratan sulfate I, degradation product 14 + N-acetylglucosamine  (compartment l)
   Genes: HEXB or HEXD or HEXA

16. HMR_7392, EC 3.1.6.4, 3.2.1.18, 3.2.1.23, 3.4.16.5
   H2O + keratan sulfate I, degradation product 14 → galactose + keratan sulfate I, degradation product 15  (compartment l)
   Genes: CTSA or GALNS or GLB1 or NEU1

17. HMR_7393, EC 3.1.6.14
   H2O + keratan sulfate I, degradation product 15 → keratan sulfate I, degradation product 16 + sulfate  (compartment l)
   Genes: GNS

18. HMR_7394, EC 3.2.1.52
   H2O + keratan sulfate I, degradation product 16 → keratan sulfate I, degradation product 17 + N-acetylglucosamine  (compartment l)
   Genes: HEXB or HEXD or HEXA

19. HMR_7396, EC 3.1.6.4, 3.2.1.18, 3.2.1.23, 3.4.16.5
   H2O + keratan sulfate I, degradation product 17 → galactose + keratan sulfate I, degradation product 18  (compartment l)
   Genes: CTSA or GALNS or GLB1 or NEU1

20. HMR_7397, EC 3.1.6.14
   H2O + keratan sulfate I, degradation product 18 → keratan sulfate I, degradation product 19 + sulfate  (compartment l)
   Genes: GNS

21. HMR_7399, EC 3.2.1.52
   H2O + keratan sulfate I, degradation product 19 → keratan sulfate I, degradation product 20 + N-acetylglucosamine  (compartment l)
   Genes: HEXB or HEXD or HEXA

22. HMR_7400, EC 3.1.6.4, 3.2.1.18, 3.2.1.23, 3.4.16.5
   H2O + keratan sulfate I, degradation product 20 → galactose + keratan sulfate I, degradation product 21  (compartment l)
   Genes: CTSA or GALNS or GLB1 or NEU1

23. HMR_7401, EC 3.1.6.14
   H2O + keratan sulfate I, degradation product 21 → keratan sulfate I, degradation product 22 + sulfate  (compartment l)
   Genes: GNS

24. HMR_7402, EC 3.2.1.52
   H2O + keratan sulfate I, degradation product 22 → keratan sulfate I, degradation product 23 + N-acetylglucosamine  (compartment l)
   Genes: HEXB or HEXD or HEXA

25. HMR_7404, EC 3.1.6.4, 3.2.1.18, 3.2.1.23, 3.4.16.5
   H2O + keratan sulfate I, degradation product 23 → galactose + keratan sulfate I, degradation product 24  (compartment l)
   Genes: CTSA or GALNS or GLB1 or NEU1

26. HMR_7405, EC 3.1.6.14
   H2O + keratan sulfate I, degradation product 24 → keratan sulfate I, degradation product 25 + sulfate  (compartment l)
   Genes: GNS

27. HMR_7406, EC 3.2.1.52
   H2O + keratan sulfate I, degradation product 25 → keratan sulfate I, degradation product 26 + N-acetylglucosamine  (compartment l)
   Genes: HEXB or HEXD or HEXA

28. HMR_7408, EC 3.1.6.4, 3.2.1.18, 3.2.1.23, 3.4.16.5
   H2O + keratan sulfate I, degradation product 26 → galactose + keratan sulfate I, degradation product 27  (compartment l)
   Genes: CTSA or GALNS or GLB1 or NEU1

29. HMR_7409, EC 3.1.6.14
   H2O + keratan sulfate I, degradation product 27 → keratan sulfate I, degradation product 28 + sulfate  (compartment l)
   Genes: GNS

30. HMR_7410, EC 3.2.1.52
   H2O + keratan sulfate I, degradation product 28 → keratan sulfate I, degradation product 29 + N-acetylglucosamine  (compartment l)
   Genes: HEXB or HEXD or HEXA

31. HMR_7412, EC 3.1.6.4, 3.2.1.18, 3.2.1.23, 3.4.16.5
   H2O + keratan sulfate I, degradation product 29 → galactose + keratan sulfate I, degradation product 30  (compartment l)
   Genes: CTSA or GALNS or GLB1 or NEU1

32. HMR_7413, EC 3.1.6.14
   H2O + keratan sulfate I, degradation product 30 → keratan sulfate I, degradation product 31 + sulfate  (compartment l)
   Genes: GNS

33. HMR_7414, EC 3.2.1.52
   H2O + keratan sulfate I, degradation product 31 → keratan sulfate I, degradation product 32 + N-acetylglucosamine  (compartment l)
   Genes: HEXB or HEXD or HEXA

34. HMR_7416, EC 3.1.6.4, 3.2.1.18, 3.2.1.23, 3.4.16.5
   H2O + keratan sulfate I, degradation product 32 → galactose + keratan sulfate I, degradation product 33  (compartment l)
   Genes: CTSA or GALNS or GLB1 or NEU1

35. HMR_7417, EC 3.1.6.14
   H2O + keratan sulfate I, degradation product 33 → keratan sulfate I, degradation product 34 + sulfate  (compartment l)
   Genes: GNS

36. HMR_7419, EC 3.2.1.52
   H2O + keratan sulfate I, degradation product 34 → keratan sulfate I, degradation product 35 + N-acetylglucosamine  (compartment l)
   Genes: HEXB or HEXD or HEXA

37. HMR_7420, EC 3.1.6.4, 3.2.1.18, 3.2.1.23, 3.4.16.5
   H2O + keratan sulfate I, degradation product 35 → galactose + keratan sulfate I, degradation product 36  (compartment l)
   Genes: CTSA or GALNS or GLB1 or NEU1

38. HMR_7421, EC 3.1.6.14
   H2O + keratan sulfate I, degradation product 36 → keratan sulfate I, degradation product 37 + sulfate  (compartment l)
   Genes: GNS

39. HMR_7422, EC 3.2.1.52
   H2O + keratan sulfate I, degradation product 37 → keratan sulfate I, degradation product 38 + N-acetylglucosamine  (compartment l)
   Genes: HEXB or HEXD or HEXA

40. HMR_7424, EC 3.1.6.4, 3.2.1.18, 3.2.1.23, 3.4.16.5
   H2O + keratan sulfate I, degradation product 38 → galactose + keratan sulfate I, degradation product 39  (compartment l)
   Genes: CTSA or GALNS or GLB1 or NEU1

41. HMR_7425, EC 3.2.1.52
   H2O + keratan sulfate I, degradation product 39 → keratan sulfate I, degradation product 40 + N-acetylglucosamine  (compartment l)
   Genes: HEXB or HEXD or HEXA

42. HMR_7426, EC 3.1.6.4, 3.2.1.18, 3.2.1.23, 3.4.16.5
   H2O + keratan sulfate I, degradation product 40 → galactose + keratan sulfate I, degradation product 41  (compartment l)
   Genes: CTSA or GALNS or GLB1 or NEU1

43. HMR_7427, EC 3.2.1.52
   H2O + keratan sulfate I, degradation product 41 → (alpha-D-mannosyl)2-beta-D-mannosyl-N-acetylglucosamine + N-acetylglucosamine  (compartment l)
   Genes: HEXB or HEXD or HEXA

44. HMR_7423, EC 3.2.1.52
   2 H2O + keratan sulfate I, degradation product 36 → keratan sulfate I, degradation product 38 + N-acetylglucosamine + sulfate  (compartment l)
   Genes: HEXB or HEXD or HEXA

45. HMR_7418, EC 3.2.1.52
   2 H2O + keratan sulfate I, degradation product 33 → keratan sulfate I, degradation product 35 + N-acetylglucosamine + sulfate  (compartment l)
   Genes: HEXB or HEXD or HEXA

46. HMR_7415, EC 3.2.1.52
   2 H2O + keratan sulfate I, degradation product 30 → keratan sulfate I, degradation product 32 + N-acetylglucosamine + sulfate  (compartment l)
   Genes: HEXB or HEXD or HEXA

47. HMR_7411, EC 3.2.1.52
   2 H2O + keratan sulfate I, degradation product 27 → keratan sulfate I, degradation product 29 + N-acetylglucosamine + sulfate  (compartment l)
   Genes: HEXB or HEXD or HEXA

48. HMR_7407, EC 3.2.1.52
   2 H2O + keratan sulfate I, degradation product 24 → keratan sulfate I, degradation product 26 + N-acetylglucosamine + sulfate  (compartment l)
   Genes: HEXB or HEXD or HEXA

49. HMR_7403, EC 3.2.1.52
   2 H2O + keratan sulfate I, degradation product 21 → keratan sulfate I, degradation product 23 + N-acetylglucosamine + sulfate  (compartment l)
   Genes: HEXB or HEXD or HEXA

50. HMR_7398, EC 3.2.1.52
   2 H2O + keratan sulfate I, degradation product 18 → keratan sulfate I, degradation product 20 + N-acetylglucosamine + sulfate  (compartment l)
   Genes: HEXB or HEXD or HEXA

51. HMR_7395, EC 3.2.1.52
   2 H2O + keratan sulfate I, degradation product 15 → keratan sulfate I, degradation product 17 + N-acetylglucosamine + sulfate  (compartment l)
   Genes: HEXB or HEXD or HEXA

52. HMR_7391, EC 3.2.1.52
   2 H2O + keratan sulfate I, degradation product 12 → keratan sulfate I, degradation product 14 + N-acetylglucosamine + sulfate  (compartment l)
   Genes: HEXB or HEXD or HEXA

53. HMR_7387, EC 3.2.1.52
   2 H2O + keratan sulfate I, degradation product 9 → keratan sulfate I, degradation product 11 + N-acetylglucosamine + sulfate  (compartment l)
   Genes: HEXB or HEXD or HEXA

54. HMR_7382, EC 3.2.1.52
   3 H2O + keratan sulfate I, degradation product 6 → keratan sulfate I, degradation product 8 + 2 N-acetylglucosamine + sulfate  (compartment l)
   Genes: HEXB or HEXD or HEXA

55. HMR_7455, EC 3.1.6.4, 3.2.1.18, 3.2.1.23, 3.4.16.5
   H2O + keratan sulfate II (core 2-linked) → keratan sulfate II (core 2-linked), degradation product 1 + N-acetylneuraminate  (compartment l)
   Genes: CTSA or GALNS or GLB1 or NEU1

56. HMR_7456, EC 3.1.6.4, 3.2.1.18, 3.2.1.23, 3.4.16.5
   H2O + keratan sulfate II (core 2-linked), degradation product 1 → keratan sulfate II (core 2-linked), degradation product 2 + sulfate  (compartment l)
   Genes: CTSA or GALNS or GLB1 or NEU1

57. HMR_7457, EC 3.1.6.4, 3.2.1.18, 3.2.1.23, 3.4.16.5
   2 H2O + keratan sulfate II (core 2-linked), degradation product 2 → 2 galactose + keratan sulfate II (core 2-linked), degradation product 3  (compartment l)
   Genes: CTSA or GALNS or GLB1 or NEU1

58. HMR_7458, EC 3.1.6.14
   H2O + keratan sulfate II (core 2-linked), degradation product 3 → keratan sulfate II (core 2-linked), degradation product 4 + sulfate  (compartment l)
   Genes: GNS

59. HMR_7460, EC 3.2.1.52
   H2O + keratan sulfate II (core 2-linked), degradation product 4 → keratan sulfate II (core 2-linked), degradation product 5 + N-acetylglucosamine  (compartment l)
   Genes: HEXB or HEXD or HEXA

60. HMR_7461, EC 3.1.6.4, 3.2.1.18, 3.2.1.23, 3.4.16.5
   H2O + keratan sulfate II (core 2-linked), degradation product 5 → galactose + keratan sulfate II (core 2-linked), degradation product 6  (compartment l)
   Genes: CTSA or GALNS or GLB1 or NEU1

61. HMR_7462, EC 3.2.1.52
   2 H2O + keratan sulfate II (core 2-linked), degradation product 6 → keratan sulfate II (core 2-linked), degradation product 8 + N-acetylglucosamine + sulfate  (compartment l)
   Genes: HEXB or HEXD or HEXA

62. HMR_7465, EC 3.1.6.4, 3.2.1.18, 3.2.1.23, 3.4.16.5
   H2O + keratan sulfate II (core 2-linked), degradation product 8 → galactose + keratan sulfate II (core 2-linked), degradation product 9  (compartment l)
   Genes: CTSA or GALNS or GLB1 or NEU1

63. HMR_7466, EC 3.2.1.52
   H2O + keratan sulfate II (core 2-linked), degradation product 9 → F1alpha + N-acetylglucosamine  (compartment l)
   Genes: HEXB or HEXD or HEXA

64. HMR_7467, EC 3.1.6.4, 3.2.1.18, 3.2.1.23, 3.4.16.5
   F1alpha + H2O → core 6 + galactose  (compartment l)
   Genes: CTSA or GALNS or GLB1 or NEU1

65. HMR_7468
   core 6 + H2O → N-acetylglucosamine + Tn-antigen  (compartment l)

66. Alpha-N-Acetylgalactosaminidase (HMR_7469), EC 3.2.1.49
   Tn-antigen + UDP → [protein]-L-serine + UDP-N-acetyl-D-galactosamine  (compartment l)
   Genes: NAGA

67. HMR_7463, EC 3.1.6.14
   H2O + keratan sulfate II (core 2-linked), degradation product 6 → keratan sulfate II (core 2-linked), degradation product 7 + sulfate  (compartment l)
   Genes: GNS

68. HMR_7464, EC 3.2.1.52
   H2O + keratan sulfate II (core 2-linked), degradation product 7 → keratan sulfate II (core 2-linked), degradation product 8 + N-acetylglucosamine  (compartment l)
   Genes: HEXB or HEXD or HEXA

69. HMR_7459, EC 3.2.1.52
   2 H2O + keratan sulfate II (core 2-linked), degradation product 3 → keratan sulfate II (core 2-linked), degradation product 5 + N-acetylglucosamine + sulfate  (compartment l)
   Genes: HEXB or HEXD or HEXA

70. HMR_7484, EC 3.1.6.4, 3.2.1.18, 3.2.1.23, 3.4.16.5
   H2O + keratan sulfate II (core 4-linked) → keratan sulfate II (core 4-linked), degradation product 1 + N-acetylneuraminate  (compartment l)
   Genes: CTSA or GALNS or GLB1 or NEU1

71. HMR_7485, EC 3.1.6.4, 3.2.1.18, 3.2.1.23, 3.4.16.5
   H2O + keratan sulfate II (core 4-linked), degradation product 1 → keratan sulfate II (core 4-linked), degradation product 2 + sulfate  (compartment l)
   Genes: CTSA or GALNS or GLB1 or NEU1

72. HMR_7486, EC 3.1.6.4, 3.2.1.18, 3.2.1.23, 3.4.16.5
   2 H2O + keratan sulfate II (core 4-linked), degradation product 2 → 2 galactose + keratan sulfate II (core 4-linked), degradation product 3  (compartment l)
   Genes: CTSA or GALNS or GLB1 or NEU1

73. HMR_7487, EC 3.1.6.14
   H2O + keratan sulfate II (core 4-linked), degradation product 3 → keratan sulfate II (core 4-linked), degradation product 4 + sulfate  (compartment l)
   Genes: GNS

74. HMR_7489, EC 3.2.1.52
   2 H2O + keratan sulfate II (core 4-linked), degradation product 4 → keratan sulfate II (core 2-linked), degradation product 5 + 2 N-acetylglucosamine  (compartment l)
   Genes: HEXB or HEXD or HEXA

75. HMR_7488, EC 3.2.1.52
   3 H2O + keratan sulfate II (core 4-linked), degradation product 3 → keratan sulfate II (core 2-linked), degradation product 5 + 2 N-acetylglucosamine + sulfate  (compartment l)
   Genes: HEXB or HEXD or HEXA